AGORA2 Enterococcus faecalis ERV81: Cholesterol metabolism
Organism: Enterococcus faecalis ERV81
5 reactions and 6 genes.

1. Dimethylallyltranstransferase (DMATT), EC 2.5.1.1
   Dimethylallyl diphosphate + Isopentenyl diphosphate => Geranyl diphosphate + Diphosphate  (cytosol)
   Genes: unknown genes and HMPREF1341_RS14740

2. Geranyltranstransferase (GRTT), EC 2.5.1.10
   Geranyl diphosphate + Isopentenyl diphosphate => Farnesyl diphosphate + Diphosphate  (cytosol)
   Genes: unknown genes and HMPREF1341_RS14740) or HMPREF1341_RS14740

3. Farnesyltranstransferase (FRTT), EC 2.5.1.29
   Farnesyl diphosphate + Isopentenyl diphosphate => 2-trans,6-trans,10-trans-geranylgeranyl diphosphate(3-) + Diphosphate  (cytosol)
   Genes: (HMPREF1341_RS05170 or HMPREF1341_RS11335) or HMPREF1341_RS11330

4. Farnesyltranstransferase (Trans, Trans, Cis-Geranylgeranyl Diphosphate-Generating) (FT), EC 2.5.1.-
   Farnesyl diphosphate + Isopentenyl diphosphate => Diphosphate + trans,trans,cis-Geranylgeranyl diphosphate  (cytosol)
   Genes: HMPREF1341_RS09775

5. Squalene epoxidase (nad[c]) (SQLE)
   H+ + NADH + O2 + squalene => (S)-2,3-epoxysqualene + H2O + NAD+  (cytosol)
   Genes: WP_002383705.1